Organism: Homo sapiens
Category: Metabolite Pathway / Metabolic

Description
A triglyceride (TG, triacylglycerol, TAG, or triacylglyceride) is an ester derived from glycerol and three fatty acids. Triglycerides are the main constituents of body fat in humans and other animals, as well as vegetable fat. They are also present in the blood to enable the bidirectional transference of adipose fat and blood glucose from the liver, and are a major component of human skin oils. (Wikipedia) De novo biosynthesis of triglycerides is also known as the phosphatidic acid pathway, and it is mainly associated with the liver and adipose tissue. All membrane-localized enzymes are coloured dark green in the image. First, dihydroxyacetone phosphate (or glycerone phosphate) from glycolysis is used by the cytosolic enzyme glycerol-3-phosphate dehydrogenase [NAD(+)] to synthesize sn-glycerol 3-phosphate. Second, the mitochondrial outer membrane enzyme glycerol-3-phosphate acyltransferase esterifies an acyl-group to the sn-1 position of sn-glycerol 3-phosphate to form 1-acyl-sn-glycerol 3-phosphate (lysophosphatidic acid or LPA). The next three steps are localized to the endoplasmic reticulum membrane. The enzyme 1-acyl-sn-glycerol-3-phosphate acyltransferase converts LPA into phosphatidic acid (1,2-diacyl-sn-glycerol 3-phosphate) by esterifying an acyl-group to the sn-2 position of the glycerol backbone. Next, magnesium-dependent phosphatidate phosphatase catalyzes the conversion of phosphatidic acid into diacylglycerol. Last, the enzyme diacylglycerol O-acyltransferase synthesizes triacylglycerol from diacylglycerol and a fatty acyl-CoA.

Steps
1. NADH + Dihydroxyacetone phosphate + Hydrogen Ion => NAD + Glycerol 3-phosphate; enzyme: Glycerol-3-phosphate dehydrogenase [NAD(+)], cytoplasmic (GPD1)
2. Decanoyl-CoA + Glycerol 3-phosphate => Coenzyme A + LPA(10:0/0:0); enzyme: Glycerol-3-phosphate acyltransferase 1, mitochondrial (GPAM)
3. Isododecanoyl-CoA + LPA(10:0/0:0) => Coenzyme A + PA(10:0/i-12:0); enzyme: 1-acyl-sn-glycerol-3-phosphate acyltransferase alpha (AGPAT1)
4. Water + PA(10:0/i-12:0) => DG(10:0/i-12:0/0:0) + Phosphate; enzyme: Phosphatidate phosphatase LPIN1 (LPIN1)
5. DG(10:0/i-12:0/0:0) + Anteisoheptadecanoyl-CoA => Coenzyme A + TG(10:0/i-12:0/a-17:0); enzyme: Diacylglycerol O-acyltransferase 1 (DGAT1)

Linked pathways
Glycolysis via Dihydroxyacetone phosphate

Proteins
Glycerol-3-phosphate acyltransferase 1, mitochondrial (GPAM, Q9HCL2); Glycerol-3-phosphate dehydrogenase [NAD(+)], cytoplasmic (GPD1, P21695); 1-acyl-sn-glycerol-3-phosphate acyltransferase alpha (AGPAT1, Q99943); Diacylglycerol O-acyltransferase 1 (DGAT1, O75907); Phosphatidate phosphatase LPIN1 (LPIN1, Q14693)

Metabolites
Anteisoheptadecanoyl-CoA; Coenzyme A; DG(10:0/i-12:0/0:0); Decanoyl-CoA; Dihydroxyacetone phosphate; Glycerol 3-phosphate; Hydrogen Ion; Isododecanoyl-CoA; LPA(10:0/0:0); NAD; NADH; PA(10:0/i-12:0); Phosphate; TG(10:0/i-12:0/a-17:0); Water

References
PMID 18238778, PMID 21873652, PMID 16214399, PMID 8944226, PMID 24549054, PMID 7772607, PMID 14702039, PMID 17974005

Pathway: De Novo Triacylglycerol Biosynthesis TG(10:0/i-12:0/a-17:0) (SMP0032076, PW032975)